A KEGG organism pathway
Organism: Anoxybacillus flavithermus (Prokaryotes > Bacteria > Bacilli > Anoxybacillus) (part 3 of 3)
The steps and any description are KEGG's general ones. This genome's genes are matched to them by orthology.

Further reactions:
- Phosphatidate <=> CDP-diacylglycerol. CTP + Phosphatidate <=> Diphosphate + CDP-diacylglycerol (R01799, EC 2.7.7.41). Catalysed by phosphatidate cytidylyltransferase: cdsA (Aflv_1704).
- Phosphatidate <=> 1-Acyl-sn-glycerol 3-phosphate. Phosphatidate + CoA <=> 1-Acyl-sn-glycerol 3-phosphate + Acyl-CoA (R02241, EC 2.3.1.51). Catalysed by 1-acyl-sn-glycerol-3-phosphate acyltransferase: Aflv_0158, Aflv_1078.
- 1,2-Diacyl-sn-glycerol <=> Phosphatidate. ATP + 1,2-Diacyl-sn-glycerol <=> ADP + Phosphatidate (R02240, EC 2.7.1.107). Catalysed by diacylglycerol kinase (ATP): Aflv_0288.
- ADP <=> ATP. ATP + NDP <=> ADP + Nucleoside triphosphate (R00331, EC 2.7.4.6). Catalysed by nucleoside-diphosphate kinase: ndk (Aflv_1096).
- L-Ornithine <=> L-Glutamate 5-semialdehyde. L-Ornithine + 2-Oxoglutarate <=> L-Glutamate 5-semialdehyde + L-Glutamate (R00667, EC 2.6.1.13). Catalysed by ornithine--oxo-acid transaminase: rocD (Aflv_2206).
- L-Glutamate 5-semialdehyde <=> L-Glutamyl 5-phosphate. L-Glutamate 5-semialdehyde + Orthophosphate + NADP+ <=> L-Glutamyl 5-phosphate + NADPH + H+ (R03313, EC 1.2.1.41). Catalysed by glutamate-5-semialdehyde dehydrogenase: proA (Aflv_1271).
- N-Acetyl-L-glutamate 5-semialdehyde <=> N-Acetyl-L-glutamate 5-phosphate. N-Acetyl-L-glutamate 5-semialdehyde + Orthophosphate + NADP+ <=> N-Acetyl-L-glutamate 5-phosphate + NADPH + H+ (R03443, EC 1.2.1.38). Catalysed by N-acetyl-gamma-glutamyl-phosphate reductase: argC (Aflv_2152).
- S-Adenosylmethioninamine + Putrescine <=> Spermidine. S-Adenosylmethioninamine + Putrescine <=> 5'-Methylthioadenosine + Spermidine (R01920, EC 2.5.1.16). Catalysed by spermidine synthase: speE (Aflv_1437), speE (Aflv_2750).
- sn-Glycerol 3-phosphate <=> Glycerone phosphate. sn-Glycerol 3-phosphate + NAD+ <=> Glycerone phosphate + NADH + H+ (R00842, EC 1.1.1.94). Catalysed by glycerol-3-phosphate dehydrogenase (NAD(P)+): gpsA (Aflv_1086).
- sn-Glycerol 3-phosphate <=> Glycerone phosphate. sn-Glycerol 3-phosphate + NADP+ <=> Glycerone phosphate + NADPH + H+ (R00844, EC 1.1.1.94). Catalysed by glycerol-3-phosphate dehydrogenase (NAD(P)+): gpsA.
- sn-Glycerol 3-phosphate <=> Glycerone phosphate. sn-Glycerol 3-phosphate + FAD <=> Glycerone phosphate + FADH2 (R00848, EC 1.1.5.3). Catalysed by glycerol-3-phosphate dehydrogenase: glpD (Aflv_1149).
- sn-Glycerol 3-phosphate <=> 1-Acyl-sn-glycerol 3-phosphate. Acyl phosphate + sn-Glycerol 3-phosphate <=> 1-Acyl-sn-glycerol 3-phosphate + Orthophosphate (R12241, EC 2.3.1.275). Catalysed by acyl phosphate:glycerol-3-phosphate acyltransferase: Aflv_1446.
- D-Ribulose 5-phosphate <=> D-Xylulose 5-phosphate (R01529, EC 5.1.3.1). Catalysed by ribulose-phosphate 3-epimerase: rpe (Aflv_1784).
- 2-Polyprenyl-6-methoxy-1,4-benzoquinone <=> 2-Polyprenyl-3-methyl-6-methoxy-1,4-benzoquinone. 2-Polyprenyl-6-methoxy-1,4-benzoquinone + S-Adenosyl-L-methionine <=> 2-Polyprenyl-3-methyl-6-methoxy-1,4-benzoquinone + S-Adenosyl-L-homocysteine (R08774). Catalysed by demethylmenaquinone methyltransferase / 2-methoxy-6-polyprenyl-1,4-benzoquinol methylase: menH.
- D-Fructose 6-phosphate <=> D-Fructose 1,6-bisphosphate. ATP + D-Fructose 6-phosphate <=> ADP + D-Fructose 1,6-bisphosphate (R00756, EC 2.7.1.11). Catalysed by 6-phosphofructokinase 1: pfkA (Aflv_0499).
- D-Fructose 1,6-bisphosphate <=> Glycerone phosphate + D-Glyceraldehyde 3-phosphate (R01068, EC 4.1.2.13). Catalysed by fructose-bisphosphate aldolase, class II: fbaA (Aflv_2729).
- D-Glyceraldehyde 3-phosphate <=> Glycerone phosphate (R01015, EC 5.3.1.1). Catalysed by triosephosphate isomerase (TIM): tpiA (Aflv_2516).
- D-Glyceraldehyde 3-phosphate <=> 3-Phospho-D-glyceroyl phosphate. D-Glyceraldehyde 3-phosphate + Orthophosphate + NAD+ <=> 3-Phospho-D-glyceroyl phosphate + NADH + H+ (R01061, EC 1.2.1.12, 1.2.1.59). Catalysed by glyceraldehyde 3-phosphate dehydrogenase (phosphorylating): gapA (Aflv_2518); glyceraldehyde-3-phosphate dehydrogenase (NAD(P)+) (phosphorylating): gapB (Aflv_0514).
- D-Glyceraldehyde 3-phosphate <=> 3-Phospho-D-glyceroyl phosphate. D-Glyceraldehyde 3-phosphate + Orthophosphate + NADP+ <=> 3-Phospho-D-glyceroyl phosphate + NADPH + H+ (R01063, EC 1.2.1.59). Catalysed by glyceraldehyde-3-phosphate dehydrogenase (NAD(P)+) (phosphorylating): gapB.
- D-Glyceraldehyde 3-phosphate + D-Fructose 6-phosphate <=> D-Erythrose 4-phosphate + D-Xylulose 5-phosphate. D-Fructose 6-phosphate + D-Glyceraldehyde 3-phosphate <=> D-Erythrose 4-phosphate + D-Xylulose 5-phosphate (R01067, EC 2.2.1.1). Catalysed by transketolase: tkt (Aflv_1502).
- D-Glyceraldehyde 3-phosphate + Sedoheptulose 7-phosphate <=> D-Xylulose 5-phosphate + D-Ribose 5-phosphate. Sedoheptulose 7-phosphate + D-Glyceraldehyde 3-phosphate <=> D-Ribose 5-phosphate + D-Xylulose 5-phosphate (R01641, EC 2.2.1.1). Catalysed by transketolase: tkt.
- D-Ribose 5-phosphate <=> 5-Phospho-alpha-D-ribose 1-diphosphate. ATP + D-Ribose 5-phosphate <=> AMP + 5-Phospho-alpha-D-ribose 1-diphosphate (R01049, EC 2.7.6.1). Catalysed by ribose-phosphate pyrophosphokinase: prs (Aflv_0044).
- D-Ribose 5-phosphate <=> D-Ribulose 5-phosphate (R01056, EC 5.3.1.6). Catalysed by ribose 5-phosphate isomerase B: rpiB (Aflv_2715).
- D-Glyceraldehyde 3-phosphate + Sedoheptulose 7-phosphate <=> D-Erythrose 4-phosphate + D-Fructose 6-phosphate. Sedoheptulose 7-phosphate + D-Glyceraldehyde 3-phosphate <=> D-Erythrose 4-phosphate + D-Fructose 6-phosphate (R08575, EC 2.2.1.2). Catalysed by transaldolase: Aflv_2728.
- D-Fructose 6-phosphate <=> D-Fructose 1,6-bisphosphate. D-Fructose 1,6-bisphosphate + H2O <=> D-Fructose 6-phosphate + Orthophosphate (R00762, EC 3.1.3.11). Catalysed by fructose-1,6-bisphosphatase II: glpX (Aflv_2726).
- 2-Oxoadipate <=> Glutaryl-CoA. 2-Oxoadipate + CoA + NAD+ <=> Glutaryl-CoA + CO2 + NADH + H+ (R01933, EC 1.2.1.-). Catalysed by dihydrolipoyl dehydrogenase: lpdV, pdhD.
- Indole <=> L-Tryptophan. L-Serine + Indole <=> L-Tryptophan + H2O (R00674, EC 4.2.1.20). Catalysed by tryptophan synthase alpha chain: trpA; tryptophan synthase beta chain: trpB.
- S-Adenosyl-L-methionine <=> S-Adenosylmethioninamine. S-Adenosyl-L-methionine + H+ <=> S-Adenosylmethioninamine + CO2 (R00178, EC 4.1.1.50). Catalysed by S-adenosylmethionine decarboxylase: speD (Aflv_0515), Aflv_1166.
- 2,3,4,5-Tetrahydrodipicolinate <=> N-Acetyl-L-2-amino-6-oxopimelate. 2,3,4,5-Tetrahydrodipicolinate + Acetyl-CoA + H2O <=> N-Acetyl-L-2-amino-6-oxopimelate + CoA (R04364, EC 2.3.1.89). Catalysed by tetrahydrodipicolinate N-acetyltransferase: Aflv_1904.
- L-Arginine <=> Urea + L-Ornithine. L-Arginine + H2O <=> L-Ornithine + Urea (R00551, EC 3.5.3.1). Catalysed by arginase: rocF (Aflv_0146).
- L-Arginine <=> Agmatine. L-Arginine <=> Agmatine + CO2 (R00566, EC 4.1.1.19). Catalysed by arginine decarboxylase: speA (Aflv_1886).
- Agmatine <=> Putrescine. Agmatine + H2O <=> Putrescine + Urea (R01157, EC 3.5.3.11). Catalysed by agmatinase: speB (Aflv_0218), speB (Aflv_2749).
- Propanoyl-CoA <=> (S)-Methylmalonyl-CoA. ATP + Propanoyl-CoA + HCO3- <=> ADP + Orthophosphate + (S)-Methylmalonyl-CoA (R01859, EC 6.4.1.3). Catalysed by propionyl-CoA carboxylase beta subunit: Aflv_0971.
- Prephenate <=> 3-(4-Hydroxyphenyl)pyruvate. Prephenate + NAD+ <=> 3-(4-Hydroxyphenyl)pyruvate + CO2 + NADH + H+ (R01728, EC 1.3.1.12). Catalysed by prephenate dehydrogenase: tyrA (Aflv_1108).
- Isocitrate <=> Oxalosuccinate. Isocitrate + NADP+ <=> Oxalosuccinate + NADPH + H+ (R01899, EC 1.1.1.42). Catalysed by isocitrate dehydrogenase: icd (Aflv_0505).
- Oxalosuccinate <=> 2-Oxoglutarate. Oxalosuccinate <=> 2-Oxoglutarate + CO2 (R00268, EC 1.1.1.42). Catalysed by isocitrate dehydrogenase: icd.
- (S)-Malate <=> Oxaloacetate. (S)-Malate + Quinone <=> Oxaloacetate + Hydroquinone (R00361, EC 1.1.5.4). Catalysed by malate dehydrogenase (quinone): Aflv_1651.
- (S)-Malate <=> Fumarate. (S)-Malate <=> Fumarate + H2O (R01082, EC 4.2.1.2). Catalysed by fumarate hydratase, class I: Aflv_0328.
- D-Glucose 1-phosphate <=> alpha-D-Glucose 6-phosphate (R00959, EC 5.4.2.2). Catalysed by phosphoglucomutase: Aflv_2333.
- alpha-D-Glucose 6-phosphate <=> beta-D-Glucose 6-phosphate (R02739, EC 5.3.1.9). Catalysed by glucose-6-phosphate isomerase: pgi (Aflv_2385).
- beta-D-Glucose 6-phosphate <=> D-Glucono-1,5-lactone 6-phosphate. beta-D-Glucose 6-phosphate + NADP+ <=> D-Glucono-1,5-lactone 6-phosphate + NADPH + H+ (R02736, EC 1.1.1.363, 1.1.1.49). Catalysed by glucose-6-phosphate 1-dehydrogenase: zwf (Aflv_0978).
- 6-Phospho-D-gluconate <=> D-Ribulose 5-phosphate. 6-Phospho-D-gluconate + NADP+ <=> D-Ribulose 5-phosphate + CO2 + NADPH + H+ (R01528, EC 1.1.1.44). Catalysed by 6-phosphogluconate dehydrogenase: Aflv_0976.
- 6-Phospho-D-gluconate <=> D-Ribulose 5-phosphate. 6-Phospho-D-gluconate + NAD+ <=> D-Ribulose 5-phosphate + CO2 + NADH + H+ (R10221, EC 1.1.1.343). Catalysed by 6-phosphogluconate dehydrogenase: Aflv_0976.
- beta-D-Glucose 6-phosphate <=> D-Glucono-1,5-lactone 6-phosphate. beta-D-Glucose 6-phosphate + NAD+ <=> D-Glucono-1,5-lactone 6-phosphate + NADH + H+ (R10907, EC 1.1.1.363). Catalysed by glucose-6-phosphate 1-dehydrogenase: zwf.
- alpha-D-Glucose 6-phosphate <=> beta-D-Fructose 6-phosphate (R02740, EC 5.3.1.9). Catalysed by glucose-6-phosphate isomerase: pgi.
- alpha-D-Glucose 6-phosphate <=> D-Fructose 6-phosphate (R13199, EC 5.3.1.9). Catalysed by glucose-6-phosphate isomerase: pgi.
- D-Glucose 1-phosphate <=> D-Glucose 6-phosphate (R08639, EC 5.4.2.2). Catalysed by phosphoglucomutase: Aflv_2333.
- D-Glucose 6-phosphate <=> D-Glucose. ATP + D-Glucose <=> ADP + D-Glucose 6-phosphate (R00299, EC 2.7.1.2). Catalysed by glucokinase: glcK (Aflv_0895).
- D-Glucose 6-phosphate <=> D-Fructose 6-phosphate (R00771, EC 5.3.1.9). Catalysed by glucose-6-phosphate isomerase: pgi.
- 1D-myo-Inositol 3-phosphate <=> myo-Inositol. 1D-myo-Inositol 3-phosphate + H2O <=> myo-Inositol + Orthophosphate (R01187, EC 3.1.3.25). Catalysed by myo-inositol-1(or 4)-monophosphatase: Aflv_1882.
- Starch <=> D-Glucose 1-phosphate. Starch + Orthophosphate <=> Amylose + D-Glucose 1-phosphate (R02111, EC 2.4.1.1). Catalysed by glycogen phosphorylase: glgP (Aflv_0377); pullulanase: Aflv_0438.
- Starch <=> Maltose + Dextrin. Starch <=> Dextrin + Maltose (R02112, EC 3.2.1.133). Catalysed by cyclomaltodextrinase / maltogenic alpha-amylase / neopullulanase: Aflv_2192.
- Maltodextrin <=> Maltose. Maltodextrin + H2O <=> Maltose (R11262, EC 3.2.1.133). Catalysed by cyclomaltodextrinase / maltogenic alpha-amylase / neopullulanase: Aflv_2192.
- L-Homoserine <=> O-Succinyl-L-homoserine. Succinyl-CoA + L-Homoserine <=> CoA + O-Succinyl-L-homoserine (R01777, EC 2.3.1.46). Catalysed by homoserine O-succinyltransferase/O-acetyltransferase: metA (Aflv_1464).
- O-Succinyl-L-homoserine <=> Succinate + L-Cystathionine. O-Succinyl-L-homoserine + L-Cysteine <=> L-Cystathionine + Succinate (R03260, EC 2.5.1.48). Catalysed by cystathionine gamma-synthase: Aflv_2067.
- Succinate <=> Succinyl-CoA. ATP + Succinate + CoA <=> ADP + Orthophosphate + Succinyl-CoA (R00405, EC 6.2.1.5). Catalysed by succinyl-CoA synthetase alpha subunit: sucD (Aflv_1752); succinyl-CoA synthetase beta subunit: sucC (Aflv_1753).
- Succinate <=> Fumarate. Quinone + Succinate <=> Hydroquinone + Fumarate (R02164, EC 1.3.5.1). Catalysed by succinate dehydrogenase flavoprotein subunit: sdhA (Aflv_0581); succinate dehydrogenase iron-sulfur subunit: sdhB (Aflv_0582); succinate dehydrogenase cytochrome b subunit: sdhC (Aflv_0580).
- L-Threonine <=> Glycine. L-Threonine <=> Glycine + Acetaldehyde (R00751, EC 4.1.2.48). Catalysed by threonine aldolase: Aflv_1024.
- L-Threonine <=> 2-Oxobutanoate. L-Threonine <=> 2-Oxobutanoate + Ammonia (R00996, EC 4.3.1.19). Catalysed by threonine dehydratase: ilvA.
- Fe-coproporphyrin III <=> Coproporphyrin III. Fe-coproporphyrin III + 2 H+ <=> Coproporphyrin III + Fe2+ (R11329, EC 4.99.1.9). Catalysed by protoporphyrin/coproporphyrin ferrochelatase: hemH.
- Aminofructose 6-phosphate <=> Iminoerythrose 4-phosphate. Aminofructose 6-phosphate + D-Ribose 5-phosphate <=> Iminoerythrose 4-phosphate + Sedoheptulose 7-phosphate (R06590, EC 2.2.1.1). Catalysed by transketolase: tkt.
- 4,4'-Diaponeurosporene <=> 4,4'-Diaponeurosporenic acid. 4,4'-Diaponeurosporene + 3 Reduced acceptor + 3 Oxygen <=> 4,4'-Diaponeurosporenic acid + 3 Acceptor + 4 H2O (R07654). Catalysed by diapolycopene oxygenase: Aflv_2195.
- 4,4'-Diaponeurosporene <=> 4,4'-Diapolycopene. 4,4'-Diaponeurosporene + FAD <=> 4,4'-Diapolycopene + FADH2 (R09746, EC 1.3.8.2). Catalysed by 4,4'-diapophytoene desaturase: Aflv_2201.
- 4,4'-Diapolycopene <=> 4,4'-Diapolycopenedial. 4,4'-Diapolycopene + 4 Reduced acceptor + 4 Oxygen <=> 4,4'-Diapolycopenedial + 4 Acceptor + 6 H2O (R09671, EC 1.14.99.44). Catalysed by diapolycopene oxygenase: Aflv_2195.
- AMP <=> ADP. ATP + AMP <=> 2 ADP (R00127, EC 2.7.4.3). Catalysed by adenylate kinase: adk (Aflv_0126).
- IMP <=> 1-(5'-Phosphoribosyl)-5-formamido-4-imidazolecarboxamide. IMP + H2O <=> 1-(5'-Phosphoribosyl)-5-formamido-4-imidazolecarboxamide (R01127, EC 3.5.4.10). Catalysed by phosphoribosylaminoimidazolecarboxamide formyltransferase / IMP cyclohydrolase: purH (Aflv_0238).
- IMP <=> Xanthosine 5'-phosphate. IMP + NAD+ + H2O <=> Xanthosine 5'-phosphate + NADH + H+ (R01130, EC 1.1.1.205). Catalysed by IMP dehydrogenase: guaB (Aflv_0009).
- Xanthosine 5'-phosphate <=> Xanthine. Xanthosine 5'-phosphate + Diphosphate <=> Xanthine + 5-Phospho-alpha-D-ribose 1-diphosphate (R02142, EC 2.4.2.8). Catalysed by hypoxanthine phosphoribosyltransferase: hprT (Aflv_0061).
- Xanthosine 5'-phosphate <=> Xanthosine. Xanthosine 5'-phosphate + H2O <=> Xanthosine + Orthophosphate (R02719, EC 3.1.3.5). Catalysed by 5'-nucleotidase / UDP-sugar diphosphatase: Aflv_2607.
- Xanthosine <=> Xanthine. Xanthosine + Orthophosphate <=> Xanthine + alpha-D-Ribose 1-phosphate (R02297, EC 2.4.2.1). Catalysed by purine-nucleoside phosphorylase: punA (Aflv_0999); purine-nucleoside phosphorylase: deoD (Aflv_1382).
- L-Asparagine <=> L-Aspartate. L-Asparagine + H2O <=> L-Aspartate + Ammonia (R00485, EC 3.5.1.1). Catalysed by L-asparaginase: ansA (Aflv_2047).
- Sulfate <=> Adenylyl sulfate. ATP + Sulfate <=> Diphosphate + Adenylyl sulfate (R00529, EC 2.7.7.4). Catalysed by sulfate adenylyltransferase: Aflv_0314.
- L-Asparagine <=> L-Aspartate. ATP + L-Aspartate + L-Glutamine + H2O <=> AMP + Diphosphate + L-Asparagine + L-Glutamate (R00578, EC 6.3.5.4). Catalysed by asparagine synthase (glutamine-hydrolysing): asnB (Aflv_1225), asnO (Aflv_2202).
- (S)-Lactate <=> Pyruvate. (S)-Lactate + NAD+ <=> Pyruvate + NADH + H+ (R00703, EC 1.1.1.27). Catalysed by L-lactate dehydrogenase: ldh (Aflv_0889).
- Ethanol <=> Acetaldehyde. Ethanol + NAD+ <=> Acetaldehyde + NADH + H+ (R00754, EC 1.1.1.1). Catalysed by S-(hydroxymethyl)glutathione dehydrogenase / alcohol dehydrogenase: gutB (Aflv_1185); acetaldehyde dehydrogenase / alcohol dehydrogenase: Aflv_2814; alcohol dehydrogenase, propanol-preferring: adhA (Aflv_0338).
- 5-Phosphoribosylamine <=> 5-Phospho-alpha-D-ribose 1-diphosphate. 5-Phosphoribosylamine + Diphosphate + L-Glutamate <=> L-Glutamine + 5-Phospho-alpha-D-ribose 1-diphosphate + H2O (R01072, EC 2.4.2.14). Catalysed by amidophosphoribosyltransferase: purF (Aflv_0235).
- L-Leucine <=> 4-Methyl-2-oxopentanoate. L-Leucine + H2O + NAD+ <=> 4-Methyl-2-oxopentanoate + Ammonia + NADH + H+ (R01088, EC 1.4.1.9). Catalysed by leucine dehydrogenase: bcd.
- L-Leucine <=> 4-Methyl-2-oxopentanoate. L-Leucine + 2-Oxoglutarate <=> 4-Methyl-2-oxopentanoate + L-Glutamate (R01090, EC 2.6.1.42). Catalysed by branched-chain amino acid aminotransferase: dat.
- Butanoyl-CoA <=> Crotonoyl-CoA. Butanoyl-CoA + FAD <=> FADH2 + Crotonoyl-CoA (R01175, EC 1.3.8.1, 1.3.8.7). Catalysed by butyryl-CoA dehydrogenase: acdA (Aflv_2736); acyl-CoA dehydrogenase: mmgC (Aflv_1514).
- alpha-D-Glucose <=> beta-D-Glucose (R01602, EC 5.1.3.3). Catalysed by aldose 1-epimerase: galM (Aflv_0538).
- beta-D-Glucose <=> beta-D-Glucose 6-phosphate. ATP + beta-D-Glucose <=> ADP + beta-D-Glucose 6-phosphate (R01600, EC 2.7.1.2). Catalysed by glucokinase: glcK.
- Apo-[acyl-carrier protein] <=> Acyl-carrier protein. CoA + Apo-[acyl-carrier protein] <=> Adenosine 3',5'-bisphosphate + Acyl-carrier protein (R01625, EC 2.7.8.7). Catalysed by holo-[acyl-carrier protein] synthase: acpS (Aflv_0160), acpS (Aflv_0195).
- alpha-D-Glucose <=> alpha-D-Glucose 6-phosphate. ATP + alpha-D-Glucose <=> ADP + alpha-D-Glucose 6-phosphate (R01786, EC 2.7.1.2). Catalysed by glucokinase: glcK.
- N-Acetylornithine <=> N-Acetyl-L-glutamate 5-semialdehyde. N-Acetylornithine + 2-Oxoglutarate <=> N-Acetyl-L-glutamate 5-semialdehyde + L-Glutamate (R02283, EC 2.6.1.11). Catalysed by acetylornithine/N-succinyldiaminopimelate aminotransferase: argD (Aflv_2149).
- (S)-2,3,4,5-Tetrahydropyridine-2-carboxylate <=> L-2-Aminoadipate 6-semialdehyde. (S)-2,3,4,5-Tetrahydropyridine-2-carboxylate + H2O <=> L-2-Aminoadipate 6-semialdehyde (R02317, EC 1.4.1.18). Catalysed by lysine 6-dehydrogenase: Aflv_1247.
- Prunasin <=> Mandelonitrile. Prunasin + H2O <=> Mandelonitrile + D-Glucose (R02558, EC 3.2.1.21). Catalysed by beta-glucosidase: Aflv_2360.
- N6-Acetyl-LL-2,6-diaminoheptanedioate <=> LL-2,6-Diaminoheptanedioate. N6-Acetyl-LL-2,6-diaminoheptanedioate + H2O <=> Acetate + LL-2,6-Diaminoheptanedioate (R02733, EC 3.5.1.47). Catalysed by N-acetyldiaminopimelate deacetylase: Aflv_1903.
- Prunasin <=> Amygdalin. Prunasin + D-Glucose <=> Amygdalin + H2O (R02985, EC 3.2.1.21). Catalysed by beta-glucosidase: Aflv_2360.
- (S)-3-Hydroxybutanoyl-CoA <=> Crotonoyl-CoA. (S)-3-Hydroxybutanoyl-CoA <=> Crotonoyl-CoA + H2O (R03026, EC 4.2.1.150). Catalysed by short-chain-enoyl-CoA hydratase: Aflv_0184.
- (S)-2-Methylbutanoyl-CoA <=> 2-Methylbut-2-enoyl-CoA. (S)-2-Methylbutanoyl-CoA + Acceptor <=> 2-Methylbut-2-enoyl-CoA + Reduced acceptor (R03172, EC 1.3.8.1, 1.3.8.7). Catalysed by butyryl-CoA dehydrogenase: acdA; acyl-CoA dehydrogenase: mmgC.
- Links (S)-2-Methylbutanoyl-CoA and CoA. (S)-2-Methylbutanoyl-CoA + Enzyme N6-(dihydrolipoyl)lysine <=> CoA + [Dihydrolipoyllysine-residue (2-methylpropanoyl)transferase] S-(2-methylbutanoyl)dihydrolipoyllysine (R03174, EC 2.3.1.168). Catalysed by 2-oxoisovalerate dehydrogenase E2 component (dihydrolipoyl transacylase): bkdB (Aflv_0964).
- 5-Phosphoribosylamine <=> 5'-Phosphoribosylglycinamide. ATP + 5-Phosphoribosylamine + Glycine <=> ADP + Orthophosphate + 5'-Phosphoribosylglycinamide (R04144, EC 6.3.4.13). Catalysed by phosphoribosylamine---glycine ligase: purD (Aflv_0239).
- 5'-Phosphoribosylglycinamide <=> 5'-Phosphoribosyl-N-formylglycinamide. 10-Formyltetrahydrofolate + 5'-Phosphoribosylglycinamide <=> Tetrahydrofolate + 5'-Phosphoribosyl-N-formylglycinamide (R04325, EC 2.1.2.2). Catalysed by phosphoribosylglycinamide formyltransferase 1: purN (Aflv_0237).
- 5'-Phosphoribosyl-N-formylglycinamide <=> 2-(Formamido)-N1-(5'-phosphoribosyl)acetamidine. ATP + 5'-Phosphoribosyl-N-formylglycinamide + L-Glutamine + H2O <=> ADP + Orthophosphate + 2-(Formamido)-N1-(5'-phosphoribosyl)acetamidine + L-Glutamate (R04463, EC 6.3.5.3). Catalysed by phosphoribosylformylglycinamidine synthase subunit PurS: purS (Aflv_0232); phosphoribosylformylglycinamidine synthase subunit PurQ / glutaminase: purQ; phosphoribosylformylglycinamidine synthase subunit PurL: purL (Aflv_0234).
- 2-(Formamido)-N1-(5'-phosphoribosyl)acetamidine <=> Aminoimidazole ribotide. ATP + 2-(Formamido)-N1-(5'-phosphoribosyl)acetamidine <=> ADP + Orthophosphate + Aminoimidazole ribotide (R04208, EC 6.3.3.1). Catalysed by phosphoribosylformylglycinamidine cyclo-ligase: purM (Aflv_0236).
- Aminoimidazole ribotide <=> 5-Carboxyamino-1-(5-phospho-D-ribosyl)imidazole. ATP + Aminoimidazole ribotide + HCO3- <=> ADP + Orthophosphate + 5-Carboxyamino-1-(5-phospho-D-ribosyl)imidazole (R07404, EC 6.3.4.18). Catalysed by 5-(carboxyamino)imidazole ribonucleotide synthase: purK (Aflv_0229).
- 5-Carboxyamino-1-(5-phospho-D-ribosyl)imidazole <=> 1-(5-Phospho-D-ribosyl)-5-amino-4-imidazolecarboxylate (R07405, EC 5.4.99.18). Catalysed by 5-(carboxyamino)imidazole ribonucleotide mutase: purE (Aflv_0228).
- 1-(5-Phospho-D-ribosyl)-5-amino-4-imidazolecarboxylate <=> 1-(5'-Phosphoribosyl)-5-amino-4-(N-succinocarboxamide)-imidazole. ATP + 1-(5-Phospho-D-ribosyl)-5-amino-4-imidazolecarboxylate + L-Aspartate <=> ADP + Orthophosphate + 1-(5'-Phosphoribosyl)-5-amino-4-(N-succinocarboxamide)-imidazole (R04591, EC 6.3.2.6). Catalysed by phosphoribosylaminoimidazole-succinocarboxamide synthase: purC (Aflv_0231).
- 1-(5'-Phosphoribosyl)-5-amino-4-(N-succinocarboxamide)-imidazole <=> 1-(5'-Phosphoribosyl)-5-amino-4-imidazolecarboxamide. 1-(5'-Phosphoribosyl)-5-amino-4-(N-succinocarboxamide)-imidazole <=> Fumarate + 1-(5'-Phosphoribosyl)-5-amino-4-imidazolecarboxamide (R04559, EC 4.3.2.2). Catalysed by adenylosuccinate lyase: purB (Aflv_0230).
- 1-(5'-Phosphoribosyl)-5-amino-4-imidazolecarboxamide <=> 1-(5'-Phosphoribosyl)-5-formamido-4-imidazolecarboxamide. 10-Formyltetrahydrofolate + 1-(5'-Phosphoribosyl)-5-amino-4-imidazolecarboxamide <=> Tetrahydrofolate + 1-(5'-Phosphoribosyl)-5-formamido-4-imidazolecarboxamide (R04560, EC 2.1.2.3). Catalysed by phosphoribosylaminoimidazolecarboxamide formyltransferase / IMP cyclohydrolase: purH.
- N6-Acetyl-LL-2,6-diaminoheptanedioate <=> N-Acetyl-L-2-amino-6-oxopimelate. N6-Acetyl-LL-2,6-diaminoheptanedioate + 2-Oxoglutarate <=> N-Acetyl-L-2-amino-6-oxopimelate + L-Glutamate (R04467, EC 2.6.1.-). Catalysed by aminotransferase: patA (Aflv_1933).
- 2-Octaprenyl-6-methoxy-1,4-benzoquinone <=> 2-Octaprenyl-3-methyl-6-methoxy-1,4-benzoquinone. 2-Octaprenyl-6-methoxy-1,4-benzoquinone + S-Adenosyl-L-methionine <=> 2-Octaprenyl-3-methyl-6-methoxy-1,4-benzoquinone + S-Adenosyl-L-homocysteine (R04990). Catalysed by demethylmenaquinone methyltransferase / 2-methoxy-6-polyprenyl-1,4-benzoquinol methylase: menH.
- UDP-glucose <=> D-Glucose 1-phosphate. UTP + D-Glucose 1-phosphate <=> Diphosphate + UDP-glucose (R00289, EC 2.7.7.9). Catalysed by UTP--glucose-1-phosphate uridylyltransferase: gtaB (Aflv_2674).
- D-Fructose <=> D-Fructose 6-phosphate. ATP + D-Fructose <=> ADP + D-Fructose 6-phosphate (R00760, EC 2.7.1.4). Catalysed by fructokinase: sacK (Aflv_2784).
- Sucrose <=> D-Fructose. Sucrose + H2O <=> D-Fructose + D-Glucose (R00801, EC 3.2.1.20, 3.2.1.26). Catalysed by alpha-glucosidase: Aflv_2187, Aflv_2324; beta-fructofuranosidase: sacA (Aflv_1213), sacA (Aflv_2783).
- (S)-3-Methyl-2-oxopentanoic acid + Enzyme N6-(lipoyl)lysine <=> [Dihydrolipoyllysine-residue (2-methylpropanoyl)transferase] S-(2-methylbutanoyl)dihydrolipoyllysine + CO2 (R04225, EC 1.2.4.4). Catalysed by 2-oxoisovalerate dehydrogenase E1 component subunit alpha: bkdAA (Aflv_0962); 2-oxoisovalerate dehydrogenase E1 component subunit beta: bkdAB (Aflv_0963).
- Enzyme N6-(dihydrolipoyl)lysine + NAD+ <=> Enzyme N6-(lipoyl)lysine + NADH + H+ (R07618, EC 1.8.1.4). Catalysed by dihydrolipoyl dehydrogenase: lpdV, pdhD.

Other genes on the map:
- Aflv_0298: Nitric oxide synthase, oxygenase domain [K00491; EC 1.14.14.47]
- plsX (Aflv_1774): Fatty acid/phospholipid biosynthesis enzyme [K03621; EC 2.3.1.274]

The pathway described above: Biosynthesis of secondary metabolites - Anoxybacillus flavithermus
KEGG pathway afl01110

Modules complete in this genome:
- Valine/isoleucine biosynthesis, pyruvate => valine / 2-oxobutanoate => isoleucine (M00019)
- Cysteine biosynthesis, serine => cysteine (M00021)
- Shikimate pathway, phosphoenolpyruvate + erythrose-4P => chorismate (M00022)
- Riboflavin biosynthesis, plants and bacteria, GTP => riboflavin/FMN/FAD (M00125)
- C10-C20 isoprenoid biosynthesis, bacteria (M00364)
- Histidine biosynthesis, PRPP => histidine (M00026)
- Glyoxylate cycle (M00012)
- Pantothenate biosynthesis, valine/L-aspartate => pantothenate (M00119)
- Threonine biosynthesis, aspartate => homoserine => threonine (M00018)
- C5 isoprenoid biosynthesis, non-mevalonate pathway (M00096)
- Leucine biosynthesis, 2-oxoisovalerate => 2-oxoisocaproate (M00432)
- Siroheme biosynthesis, glutamyl-tRNA => siroheme (M00846)

Related pathways:
- Glycolysis / Gluconeogenesis; Citrate cycle (TCA cycle); Pentose phosphate pathway; Ascorbate and aldarate metabolism; Ubiquinone and other terpenoid-quinone biosynthesis; Arginine biosynthesis; Purine metabolism; Alanine, aspartate and glutamate metabolism; Glycine, serine and threonine metabolism; Monobactam biosynthesis; Cysteine and methionine metabolism; Valine, leucine and isoleucine degradation; Valine, leucine and isoleucine biosynthesis; Lysine biosynthesis; Carbapenem biosynthesis; Histidine metabolism; Tryptophan metabolism; Phenylalanine, tyrosine and tryptophan biosynthesis; Novobiocin biosynthesis; Cyanoamino acid metabolism; Starch and sucrose metabolism; Streptomycin biosynthesis; Glycerophospholipid metabolism; alpha-Linolenic acid metabolism; Glyoxylate and dicarboxylate metabolism; Butanoate metabolism; Riboflavin metabolism; Pantothenate and CoA biosynthesis; Porphyrin metabolism; Terpenoid backbone biosynthesis; Carotenoid biosynthesis; Biosynthesis of various plant secondary metabolites
